One subsystem of AGORA2 Streptococcus parasanguinis ATCC 15912, a genome-scale metabolic model of Streptococcus parasanguinis ATCC 15912, version 2.01: 20 reactions and 21 genes.

reaction | equation | compartment | EC | gene rule | PMID
Hexosaminidase | N,N-diacetylchitobiose + H2O <=> 2 N-acetyl-D-glucosamine | cytosol | 3.2.1.52 | HMPREF0833_RS02875 or HMPREF0833_RS09415 or HMPREF0833_RS03720 or HMPREF0833_RS03720 | -
N-Acetylglucosamine Kinase | N-acetyl-D-glucosamine + ATP => N-acetyl-D-glucosamine 6-phosphate(2-) + ADP + H+ | cytosol | 2.7.1.59 | - | -
Phosphoacetylglucosamine Mutase | N-acetyl-D-glucosamine 6-phosphate(2-) <=> N-Acetyl-D-glucosamine 1-phosphate | cytosol | 5.4.2.3 | HMPREF0833_RS02060 or HMPREF0833_RS02060 | -
UDP-N-Acetylglucosamine Diphosphorylase | N-Acetyl-D-glucosamine 1-phosphate + H+ + UTP => Diphosphate + UDP-N-acetyl-alpha-D-glucosamine(2-) | cytosol | 2.7.7.23 | 760570.3.1189_5_4.peg | -
UDP-N-acetylglucosamine 2-epimerase | UDP-N-acetyl-alpha-D-glucosamine(2-) <=> UDP-N-acetyl-D-mannosamine | cytosol | 5.1.3.14 | wecB or wecB or wecB or wecB | -
beta-1,4-N-acetylmannosaminyltransferase | UDP-N-acetyl-D-mannosamine + Undecaprenyl diphospho N-acetyl-glucosamine <=> N-Acetyl-beta-D-mannosaminyl-1,4-N-acetyl-D- glucosaminyldiphosphoundecaprenol + H+ + UDP | cytosol | 2.4.1.187 | HMPREF0833_RS06775 | -
UDP-N-acetyl-D-glucosamine 2-epimerase (Hydrolysis) | H2O + UDP-N-acetyl-alpha-D-glucosamine(2-) <=> N-acetyl-D-mannosamine + H+ + UDP | cytosol | 3.2.1.183, 5.1.3.14, 5.1.3.7 | wecB or wecB or wecB or wecB | -
N-acetylneuraminate synthase | N-acetyl-D-mannosamine + H2O + Phosphoenolpyruvate => N-acetylneuraminate + phosphate | cytosol | 2.5.1.56, 4.1.3.19 | metK | -
N-Acetylneuraminate lyase | N-acetylneuraminate => N-acetyl-D-mannosamine + Pyruvate | cytosol | 4.1.3.3 | (HMPREF0833_RS07670 or HMPREF0833_RS07670) or (HMPREF0833_RS07670 or HMPREF0833_RS07670) | -
N-Acetyl-D-Mannosamine Kinase | N-acetyl-D-mannosamine + ATP => N-acetyl-D-mannosamine 6-phosphate(2-) + ADP + H+ | cytosol | 2.7.1.60 | HMPREF0833_RS02655 or HMPREF0833_RS07675 or HMPREF0833_RS08170 | -
N-Acetylneuraminate 9-Phosphate Pyruvate-Lyase (Pyruvate-Phosphorylating) | N-acetyl-D-mannosamine 6-phosphate(2-) + H2O + Phosphoenolpyruvate => N-Acetylneuraminate 9-phosphate + phosphate | cytosol | 2.5.1.57 | metK | -
N-acetylmannosamine 6-phosphate epimerase | N-acetyl-D-mannosamine 6-phosphate(2-) <=> N-acetyl-D-glucosamine 6-phosphate(2-) | cytosol | 5.1.3.9 | HMPREF0833_RS07640 or HMPREF0833_RS07640 | -
N-Acetylglucosamine-6-Phosphate Deacetylase | N-acetyl-D-glucosamine 6-phosphate(2-) + H2O => Acetate + D-Glucosamine 6-phosphate | cytosol | 3.5.1.25 | nagA or nagA | -
Glucosamine-6-Phosphate Deaminase | D-Glucosamine 6-phosphate + H2O => D-Fructose 6-phosphate + Ammonium | cytosol | 3.5.99.6 | HMPREF0833_RS00985 or HMPREF0833_RS00985 | -
Glutamine-Fructose-6-Phosphate Transaminase | D-Fructose 6-phosphate + L-glutamine => D-Glucosamine 6-phosphate + L-glutamate | cytosol | 2.6.1.16 | 760570.3.1598.peg | -
CMP Sialic Acid Synthase | N-acetylneuraminate + CTP => CMP-N-acetyl-beta-neuraminate(2-) + Diphosphate | cytosol | 2.7.7.43 | HMPREF0833_RS05880 | -
UDP-N-Acetylglucosamine 4-Epimerase | UDP-N-acetyl-alpha-D-glucosamine(2-) <=> UDP-N-acetyl-D-galactosamine(2-) | cytosol | 5.1.3.7 | galE or galE or galE | -
UDP-N-acetylglucosamine 1-carboxyvinyltransferase (EC 2.5.1.7) | Phosphoenolpyruvate + UDP-N-acetyl-alpha-D-glucosamine(2-) <=> phosphate + UDP-N-acetyl-3-O-(1-carboxyvinyl)-D-glucosamine | cytosol | 2.5.1.7 | HMPREF0833_RS01595 or murA or HMPREF0833_RS01595 or murA | -
CDPglucose 4,6-hydro-lyase | CDPglucose => CDP-4-dehydro-6-deoxy-D-glucose + H2O | cytosol | 4.2.1.45 | HMPREF0833_RS05640 or HMPREF0833_RS05640 | -
UDPglucosamine 4-epimerase | UDP-glucosamine <=> UDP-galactosamine | cytosol | - | galE or galE or galE | -

Genes: HMPREF0833_RS02060, metK, HMPREF0833_RS07670, nagA, HMPREF0833_RS02875, HMPREF0833_RS09415, HMPREF0833_RS03720, HMPREF0833_RS07640, HMPREF0833_RS02655, HMPREF0833_RS07675, HMPREF0833_RS08170, HMPREF0833_RS05640, HMPREF0833_RS05880, galE, HMPREF0833_RS00985, 760570.3.1598.peg, HMPREF0833_RS06775, wecB, HMPREF0833_RS01595, murA, 760570.3.1189_5_4.peg

Subsystem: Aminosugar metabolism